One subsystem of universe_bacteria (cdanielmachado/carveme), a genome-scale metabolic model of an organism or community that the file does not name: 14 reactions.
The model file names no subsystems; reactions are grouped by the subsystem or pathway that their identifiers have in BiGG, VMH, KEGG or MetaCyc, so a group may be only a fragment of its pathway.

1. L-arginine transport via ABC system, EC 3.6.3.21
   L-Arginine [extracellular space] + ATP [cytosol] + H2O [cytosol] => ADP [cytosol] + L-Arginine [cytosol] + H+ [cytosol] + Phosphate [cytosol]

2. L-asparagine transport via ABC system
   L-Asparagine [extracellular space] + ATP [cytosol] + H2O [cytosol] => ADP [cytosol] + L-Asparagine [cytosol] + H+ [cytosol] + Phosphate [cytosol]

3. Glycine transport via ABC system
   ATP [cytosol] + Glycine [extracellular space] + H2O [cytosol] => ADP [cytosol] + Glycine [cytosol] + H+ [cytosol] + Phosphate [cytosol]

4. L-lysine transport via ABC system, EC 3.6.3.21
   ATP [cytosol] + H2O [cytosol] + L-Lysine [extracellular space] => ADP [cytosol] + H+ [cytosol] + L-Lysine [cytosol] + Phosphate [cytosol]

5. NAabc
   ATP [cytosol] + H2O [cytosol] + Sodium [extracellular space] => ADP [cytosol] + H+ [cytosol] + Sodium [cytosol] + Phosphate [cytosol]

6. NO3abc
   ATP [cytosol] + H2O [cytosol] + Nitrate [extracellular space] => ADP [cytosol] + H+ [cytosol] + Nitrate [cytosol] + Phosphate [cytosol]

7. PHEabc
   ATP [cytosol] + H2O [cytosol] + L-Phenylalanine [extracellular space] => ADP [cytosol] + H+ [cytosol] + L-Phenylalanine [cytosol] + Phosphate [cytosol]

8. PPATabc
   ATP [cytosol] + H2O [cytosol] + Phosphonate [extracellular space] => ADP [cytosol] + H+ [cytosol] + Phosphate [cytosol] + Phosphonate [cytosol]

9. Raffinose transport via ABC system (import)
   ATP [cytosol] + H2O [cytosol] + Raffinose [extracellular space] => ADP [cytosol] + H+ [cytosol] + Phosphate [cytosol] + Raffinose [cytosol]

10. L-serine transport via ABC system
   ATP [cytosol] + H2O [cytosol] + L-Serine [extracellular space] => ADP [cytosol] + H+ [cytosol] + Phosphate [cytosol] + L-Serine [cytosol]

11. TAGabc
   ATP [cytosol] + H2O [cytosol] + D-Tagaturonate [extracellular space] => ADP [cytosol] + 2 H+ [cytosol] + Phosphate [cytosol] + D-Tagaturonate [cytosol]

12. L-threonine transport via ABC system
   ATP [cytosol] + H2O [cytosol] + L-Threonine [extracellular space] => ADP [cytosol] + H+ [cytosol] + Phosphate [cytosol] + L-Threonine [cytosol]

13. TRPabc
   ATP [cytosol] + H2O [cytosol] + L-Tryptophan [extracellular space] => ADP [cytosol] + H+ [cytosol] + Phosphate [cytosol] + L-Tryptophan [cytosol]

14. TYRabc
   ATP [cytosol] + H2O [cytosol] + L-Tyrosine [extracellular space] => ADP [cytosol] + H+ [cytosol] + Phosphate [cytosol] + L-Tyrosine [cytosol]

Subsystem: ATP-driven transport